A KEGG organism pathway
Organism: Salmonella enterica subsp. enterica serovar Typhimurium 14028S (Prokaryotes > Bacteria > Enterobacteria > Salmonella) (part 7 of 10)
Projected from a reference pathway through KEGG orthologs, so not all of it need apply to this organism.

Further reactions
Ubiquinone + NADH + H+ => Ubiquinol + NAD+. Ubiquinone + NADH + H+ + 4 H+ <=> Ubiquinol + NAD+ + 4 H+ (R11945, EC 7.1.1.2). Catalysed by NADH-quinone oxidoreductase subunit A: nuoA (STM14_2869); NADH-quinone oxidoreductase subunit B: nuoB (STM14_2868); NADH-quinone oxidoreductase subunit E: nuoE (STM14_2866); NADH-quinone oxidoreductase subunit F: nuoF (STM14_2865); NADH-quinone oxidoreductase subunit G: nuoG (STM14_2864); NADH-quinone oxidoreductase subunit H: nuoH (STM14_2863); NADH-quinone oxidoreductase subunit I: nuoI (STM14_2862); NADH-quinone oxidoreductase subunit J: nuoJ (STM14_2861); NADH-quinone oxidoreductase subunit K: nuoK (STM14_2860); NADH-quinone oxidoreductase subunit L: nuoL (STM14_2859); NADH-quinone oxidoreductase subunit M: nuoM (STM14_2858); NADH-quinone oxidoreductase subunit N: nuoN (STM14_2857); NADH-quinone oxidoreductase subunit C/D: nuoC (STM14_2867).
D-Ribose 5-phosphate <=> 5-Phospho-alpha-D-ribose 1-diphosphate. ATP + D-Ribose 5-phosphate <=> AMP + 5-Phospho-alpha-D-ribose 1-diphosphate (R01049, EC 2.7.6.1). Catalysed by ribose-phosphate pyrophosphokinase: prsA (STM14_2153).
2-Oxoadipate <=> Glutaryl-CoA. 2-Oxoadipate + CoA + NAD+ <=> Glutaryl-CoA + CO2 + NADH + H+ (R01933, EC 1.2.1.-). Catalysed by dihydrolipoyl dehydrogenase: lpdA; 2-oxoglutarate dehydrogenase E2 component (dihydrolipoamide succinyltransferase): sucB.
Malonyl-[acyl-carrier protein] + Hexadecanoyl-[acp] <=> 3-Oxostearoyl-[acp]. Hexadecanoyl-[acp] + Malonyl-[acyl-carrier protein] <=> 3-Oxostearoyl-[acp] + Acyl-carrier protein + CO2 (R07762, EC 2.3.1.179, 2.3.1.41). Catalysed by 3-oxoacyl-[acyl-carrier-protein] synthase I: fabB; 3-oxoacyl-[acyl-carrier-protein] synthase II: fabF.
3-Oxostearoyl-[acp] <=> (3R)-3-Hydroxyoctadecanoyl-[acyl-carrier protein]. 3-Oxostearoyl-[acp] + NADPH + H+ <=> (3R)-3-Hydroxyoctadecanoyl-[acyl-carrier protein] + NADP+ (R07763, EC 1.1.1.100). Catalysed by 3-oxoacyl-[acyl-carrier protein] reductase: fabG.
(3R)-3-Hydroxyoctadecanoyl-[acyl-carrier protein] <=> (2E)-Octadecenoyl-[acp]. (3R)-3-Hydroxyoctadecanoyl-[acyl-carrier protein] <=> (2E)-Octadecenoyl-[acp] + H2O (R07764, EC 2.3.1.-, 4.2.1.-). Catalysed by 3-hydroxyacyl-[acyl-carrier-protein] dehydratase: fabZ.
(2E)-Octadecenoyl-[acp] <=> Octadecanoyl-[acyl-carrier protein]. (2E)-Octadecenoyl-[acp] + NADH + H+ <=> Octadecanoyl-[acyl-carrier protein] + NAD+ (R07765, EC 1.3.1.9). Catalysed by enoyl-[acyl-carrier protein] reductase I: fabI.
Octanoic acid <=> [Lipoyl-carrier protein E2]-N6-octanoyl-L-lysine. ATP + Octanoic acid + Lipoyl-carrier protein E2 <=> [Lipoyl-carrier protein E2]-N6-octanoyl-L-lysine + AMP + Diphosphate (R12429, EC 6.3.1.20). Catalysed by lipoate---protein ligase: lplA (STM14_5497).
Retinol <=> Retinal. Retinol + NAD+ <=> Retinal + NADH + H+ (R02124, EC 1.1.1.1). Catalysed by alcohol dehydrogenase: STM14_4863; S-(hydroxymethyl)glutathione dehydrogenase / alcohol dehydrogenase: STM14_1968; alcohol dehydrogenase, propanol-preferring: adhP (STM14_1891).
CoA <=> Acyl-carrier protein. CoA + Apo-[acyl-carrier protein] <=> Adenosine 3',5'-bisphosphate + Acyl-carrier protein (R01625, EC 2.7.8.7, 2.7.8.-). Catalysed by holo-[acyl-carrier protein] synthase: acpS (STM14_3157); enterobactin synthetase component D / holo-[acyl-carrier protein] synthase: entD (STM14_0681); 4'-phosphopantetheinyl transferase: acpT (STM14_4311).
Acyl-carrier protein <=> Pantetheine 4'-phosphate. Acyl-carrier protein + H2O <=> Pantetheine 4'-phosphate + Apo-[acyl-carrier protein] (R01623, EC 3.1.4.14). Catalysed by acyl carrier protein phosphodiesterase: yajB (STM14_0477).
Pantetheine 4'-phosphate <=> Dephospho-CoA. Dephospho-CoA + H2O <=> Pantetheine 4'-phosphate + AMP (R03036, EC 3.6.1.9). Catalysed by nucleoside triphosphate diphosphatase: mazG (STM14_3559).
Acetoacetyl-CoA <=> Acetoacetate. Acetoacetyl-CoA + Acetate <=> Acetoacetate + Acetyl-CoA (R01359, EC 2.8.3.8). Catalysed by acetate CoA-transferase: ydiF (STM14_1648).
(S)-3-Hydroxybutanoyl-CoA <=> (R)-3-Hydroxybutanoyl-CoA (R03276, EC 5.1.2.3). Catalysed by 3-hydroxyacyl-CoA dehydrogenase / enoyl-CoA hydratase / 3-hydroxybutyryl-CoA epimerase: fadJ; 3-hydroxyacyl-CoA dehydrogenase / enoyl-CoA hydratase / 3-hydroxybutyryl-CoA epimerase / enoyl-CoA isomerase: fadB.
3-Oxopropanoate <=> beta-Alanine. beta-Alanine + 2-Oxoglutarate <=> 3-Oxopropanoate + L-Glutamate (R00908, EC 2.6.1.19). Catalysed by 4-aminobutyrate aminotransferase / (S)-3-amino-2-methylpropionate transaminase / 5-aminovalerate transaminase: gabT.
Propanoyl-CoA <=> Propanoyl phosphate. Propanoyl-CoA + Orthophosphate <=> Propanoyl phosphate + CoA (R00921, EC 2.3.1.222, 2.3.1.8). Catalysed by phosphate acetyltransferase: pta; phosphate propanoyltransferase: pduL (STM14_2536).
Propanoyl-CoA <=> 2-Methylacetoacetyl-CoA. Propanoyl-CoA + Acetyl-CoA <=> CoA + 2-Methylacetoacetyl-CoA (R00927, EC 2.3.1.16). Catalysed by acetyl-CoA acyltransferase: fadI, fadA.
2,5-Dichloro-4-oxohex-2-enedioate <=> 2,5-Dichloro-carboxymethylenebut-2-en-4-olide. 2,5-Dichloro-carboxymethylenebut-2-en-4-olide + H2O <=> 2,5-Dichloro-4-oxohex-2-enedioate (R06835, EC 3.1.1.45). Catalysed by carboxymethylenebutenolidase: dlhH (STM14_4773).
Fumarate <=> L-Aspartate. L-Aspartate <=> Fumarate + Ammonia (R00490, EC 4.3.1.1). Catalysed by aspartate ammonia-lyase: aspA (STM14_5202).
L-Glutamate <=> L-Glutamine. L-Glutamine + H2O <=> L-Glutamate + Ammonia (R00256, EC 3.5.1.2, 6.3.5.5). Catalysed by glutaminase: yneH (STM14_1843); carbamoyl-phosphate synthase large subunit: carB; carbamoyl-phosphate synthase small subunit: carA.
2-Oxoglutaramate <=> 2-Oxoglutarate. 2-Oxoglutaramate + H2O <=> 2-Oxoglutarate + Ammonia (R00269, EC 3.5.1.3). Catalysed by omega-amidase: yafV (STM14_0364).
L-Glutamate <=> D-Glutamate (R00260, EC 5.1.1.3). Catalysed by glutamate racemase: murI (STM14_4966).
2-Oxoglutarate <=> L-Glutamate. 2 L-Glutamate + NADP+ <=> L-Glutamine + 2-Oxoglutarate + NADPH + H+ (R00114, EC 1.4.1.13). Catalysed by glutamate synthase (NADPH) large chain: gltB; glutamate synthase (NADPH) small chain: gltD.
2-Oxoglutarate <=> L-Glutamate. L-Glutamate + NAD+ + H2O <=> 2-Oxoglutarate + Ammonia + NADH + H+ (R00243, EC 1.4.1.3). Catalysed by glutamate dehydrogenase (NAD(P)+): STM14_2170.
Glyoxylate <=> 2-Hydroxy-3-oxopropanoate. 2 Glyoxylate <=> 2-Hydroxy-3-oxopropanoate + CO2 (R00013, EC 4.1.1.47). Catalysed by tartronate-semialdehyde synthase: gcl (STM14_0607).
2-Hydroxy-3-oxopropanoate <=> 2-Dehydro-3-deoxy-D-glucarate. 2-Hydroxy-3-oxopropanoate + Pyruvate <=> 2-Dehydro-3-deoxy-D-glucarate (R03277, EC 4.1.2.20). Catalysed by 2-dehydro-3-deoxyglucarate aldolase: garL (STM14_3931).
Glyoxylate <=> Glycolate. Glycolate + NADP+ <=> Glyoxylate + NADPH + H+ (R00465, EC 1.1.1.79). Catalysed by glyoxylate/hydroxypyruvate/2-ketogluconate reductase: yiaE; glyoxylate/hydroxypyruvate reductase: ycdW.
(4R)-4-Hydroxy-2-oxoglutarate <=> L-erythro-4-Hydroxyglutamate. L-erythro-4-Hydroxyglutamate + 2-Oxoglutarate <=> (4R)-4-Hydroxy-2-oxoglutarate + L-Glutamate (R05052, EC 2.6.1.1). Catalysed by aspartate aminotransferase: aspC.
Pyridoxine <=> Pyridoxine phosphate. ATP + Pyridoxine <=> ADP + Pyridoxine phosphate (R01909, EC 2.7.1.35). Catalysed by pyridoxine kinase: pdxY (STM14_1748), pdxK (STM14_2993).
Hydroxypyruvate <=> 2-Hydroxy-3-oxopropanoate (R01394, EC 5.3.1.22). Catalysed by hydroxypyruvate isomerase: gip (STM14_0608).
Glycine <=> L-2-Amino-3-oxobutanoic acid. Acetyl-CoA + Glycine <=> CoA + L-2-Amino-3-oxobutanoic acid (R00371, EC 2.3.1.29). Catalysed by glycine C-acetyltransferase: kbl (STM14_4470).
Glycine <=> L-Threonine. L-Threonine <=> Glycine + Acetaldehyde (R00751, EC 4.1.2.48). Catalysed by threonine aldolase: ltaA (STM14_1049).
L-Threonine <=> L-2-Amino-3-oxobutanoic acid. L-Threonine + NAD+ <=> L-2-Amino-3-oxobutanoic acid + NADH + H+ (R01465, EC 1.1.1.103). Catalysed by threonine 3-dehydrogenase: tdh (STM14_4469).
Ammonia <=> Hydroxylamine. Ammonia + NAD+ + H2O <=> Hydroxylamine + NADH + H+ (R00143, EC 1.7.99.1). Catalysed by hydroxylamine reductase: hcp (STM14_1052).
Ammonia <=> Carbamoyl phosphate. ATP + Ammonia + HCO3- <=> ADP + Carbamoyl phosphate + H2O (R00150, EC 2.7.2.2). Catalysed by carbamate kinase: arcC (STM14_0622), STM14_5360.
Carbamoyl phosphate + Oxamate <=> Oxalureate. Carbamoyl phosphate + Oxamate <=> Orthophosphate + Oxalureate (R02937, EC 2.1.3.5). Catalysed by oxamate carbamoyltransferase subunit AllF: fdrA (STM14_0619).
L-Aspartate <=> D-Aspartate (R00491, EC 5.1.1.13). Catalysed by aspartate racemase: STM14_5417.
Pyruvate <=> (S)-Lactate. (S)-Lactate + 2 Ferricytochrome c <=> Pyruvate + 2 Ferrocytochrome c + 2 H+ (R00196, EC 1.1.2.3). Catalysed by L-lactate dehydrogenase (cytochrome): lldD (STM14_4453).
Acetate <=> Acetyl adenylate. ATP + Acetate <=> Diphosphate + Acetyl adenylate (R00316, EC 6.2.1.1). Catalysed by acetyl-CoA synthetase: acs.
Acetyl adenylate <=> Acetyl-CoA. Acetyl adenylate + CoA <=> AMP + Acetyl-CoA (R00236, EC 6.2.1.1). Catalysed by acetyl-CoA synthetase: acs.
Acetaldehyde <=> Acetate. Acetaldehyde + NADP+ + H2O <=> Acetate + NADPH + H+ (R00711, EC 1.2.1.-). Catalysed by aldehyde dehydrogenase: aldB (STM14_4438).
Acetaldehyde <=> Phosphonoacetaldehyde. Phosphonoacetaldehyde + H2O <=> Acetaldehyde + Orthophosphate (R00747, EC 3.11.1.1). Catalysed by phosphonoacetaldehyde hydrolase: phnX (STM14_0511).
Acetyl phosphate <=> Acetate. Acetyl phosphate + H2O <=> Acetate + Orthophosphate (R00317, EC 3.6.1.7). Catalysed by acylphosphatase: yccX (STM14_1228).
Pyruvate <=> Acetyl-CoA. Acetyl-CoA + Formate <=> CoA + Pyruvate (R00212, EC 2.3.1.54). Catalysed by formate C-acetyltransferase: pflB (STM14_1099), tdcE (STM14_3923).
Pyruvate <=> (R)-Lactate. (R)-Lactate + NAD+ <=> Pyruvate + NADH + H+ (R00704, EC 1.1.1.28). Catalysed by D-lactate dehydrogenase (quinone): dld (STM14_2672); D-lactate dehydrogenase: ldhA (STM14_1991).
Pyruvate <=> L-Cysteine. L-Cysteine + H2O <=> Hydrogen sulfide + Pyruvate + Ammonia (R00782, EC 4.4.1.13). Catalysed by cysteine-S-conjugate beta-lyase: metC; cysteine-S-conjugate beta-lyase: STM14_1880.
L-Cystine <=> Thiocysteine. L-Cystine + H2O <=> Pyruvate + Ammonia + Thiocysteine (R02408, EC 4.4.1.13). Catalysed by cysteine-S-conjugate beta-lyase: metC; cysteine-S-conjugate beta-lyase: STM14_1880.
L-Cysteate <=> 3-Sulfopyruvate. L-Cysteate + 2-Oxoglutarate <=> 3-Sulfopyruvate + L-Glutamate (R02433, EC 2.6.1.1). Catalysed by aspartate aminotransferase: aspC.
D-Alanine <=> D-Alanyl-D-alanine. ATP + 2 D-Alanine <=> ADP + Orthophosphate + D-Alanyl-D-alanine (R01150, EC 6.3.2.4). Catalysed by D-alanine-D-alanine ligase: ddl_2 (STM14_0156), ddl_1 (STM14_0448).
Pyruvate <=> Mercaptopyruvate. Mercaptopyruvate + Thioredoxin <=> Hydrogen sulfide + Pyruvate + Thioredoxin disulfide (R03105, EC 2.8.1.2). Catalysed by thiosulfate/3-mercaptopyruvate sulfurtransferase: sseA (STM14_3106).
L-Cysteine <=> D-Cysteine (R00903, EC 5.1.1.10). Catalysed by amino-acid racemase: ygeA.
D-Cysteine <=> Pyruvate. D-Cysteine + H2O <=> Hydrogen sulfide + Ammonia + Pyruvate (R01874, EC 4.4.1.15). Catalysed by D-cysteine desulfhydrase: yedO (STM14_2371).
Pyruvate <=> Acetate. Pyruvate + Ubiquinone + H2O <=> Acetate + Ubiquinol + CO2 (R03145, EC 1.2.5.1). Catalysed by pyruvate dehydrogenase (quinone): poxB (STM14_1050).
3-Sulfinylpyruvate <=> 3-Sulfino-L-alanine. 3-Sulfino-L-alanine + 2-Oxoglutarate <=> 3-Sulfinylpyruvate + L-Glutamate (R02619, EC 2.6.1.1). Catalysed by aspartate aminotransferase: aspC.
L-Cysteine + [Enzyme]-cysteine <=> [Enzyme]-S-sulfanylcysteine. [Enzyme]-cysteine + L-Cysteine <=> [Enzyme]-S-sulfanylcysteine + L-Alanine (R07460, EC 2.8.1.7). Catalysed by cysteine desulfurase: nifS (STM14_3118).
Pyruvate <=> (R)-Lactate. (R)-Lactate + Quinone <=> Pyruvate + Hydroquinone (R11591, EC 1.1.5.12). Catalysed by D-lactate dehydrogenase (quinone): dld.
Mercaptopyruvate <=> L-Cysteine. L-Cysteine + 2-Oxoglutarate <=> Mercaptopyruvate + Glutamate (R00896, EC 2.6.1.1). Catalysed by aspartate aminotransferase: aspC.
Methylglyoxal <=> Hydroxyacetone. Methylglyoxal + NADPH + H+ <=> Hydroxyacetone + NADP+ (R02528, EC 1.1.1.-). Catalysed by NADP-dependent alcohol dehydrogenase: yqhD (STM14_3831).
Phosphoenolpyruvate <=> Pyruvate. Nucleoside triphosphate + Pyruvate <=> NDP + Phosphoenolpyruvate (R02320, EC 2.7.1.40). Catalysed by pyruvate kinase: pykF, pykA.
Oxaloacetate <=> L-Aspartate. L-Aspartate + H2O + Oxygen <=> Oxaloacetate + Ammonia + Hydrogen peroxide (R00357, EC 1.4.3.16). Catalysed by L-aspartate oxidase: nadB.
Oxaloacetate <=> Pyruvate. Oxaloacetate + 2 Sodium cation <=> Pyruvate + CO2 + 2 Sodium cation (R12212, EC 7.2.4.2). Catalysed by oxaloacetate decarboxylase (Na+ extruding) subunit alpha: STM14_0065, oadA (STM14_4044); oxaloacetate decarboxylase (Na+ extruding) subunit gamma: STM14_0066, dcoC (STM14_0890), oadG (STM14_4045); carboxybiotin decarboxylase: STM14_0064, dcoB (STM14_0892), oadB (STM14_4043).
L-Threonine <=> L-Threonine O-3-phosphate. L-Threonine + ATP <=> L-Threonine O-3-phosphate + ADP (R06531, EC 2.7.1.177). Catalysed by L-threonine kinase: pduX (STM14_2547).
L-Threonine O-3-phosphate <=> D-1-Aminopropan-2-ol O-phosphate. L-Threonine O-3-phosphate <=> D-1-Aminopropan-2-ol O-phosphate + CO2 (R06530, EC 4.1.1.81). Catalysed by threonine-phosphate decarboxylase: cobD (STM14_0752).
2-Oxoglutarate <=> Succinyl-CoA. 2-Oxoglutarate + CoA + NAD+ <=> Succinyl-CoA + CO2 + NADH + H+ (R08549, EC 1.2.1.105). Catalysed by 2-oxoglutarate dehydrogenase E1 component: kgd; dihydrolipoyl dehydrogenase: lpdA; 2-oxoglutarate dehydrogenase E2 component (dihydrolipoamide succinyltransferase): sucB.
D-Glutamate <=> D-Glutamine. D-Glutamine + H2O <=> D-Glutamate + Ammonia (R01579, EC 3.5.1.2). Catalysed by glutaminase: yneH.
L-Glutamine <=> D-Glutamine (R00579, EC 5.1.1.10). Catalysed by amino-acid racemase: ygeA.
(3S)-Citramalyl-CoA <=> Itaconyl-CoA. (3S)-Citramalyl-CoA <=> Itaconyl-CoA + H2O (R02491, EC 4.2.1.56). Catalysed by itaconyl-CoA hydratase: STM14_3768.
Succinate semialdehyde <=> 2,4-Dihydroxyhept-2-enedioate. Succinate semialdehyde + Pyruvate <=> 2,4-Dihydroxyhept-2-enedioate (R01647, EC 4.1.2.52). Catalysed by 4-hydroxy-2-oxoheptanedioate aldolase: hpaI (STM14_1256).
4-Hydroxybutanoic acid <=> Succinate semialdehyde. 4-Hydroxybutanoic acid + NAD+ <=> Succinate semialdehyde + NADH + H+ (R01644, EC 1.1.1.61). Catalysed by 4-hydroxybutyrate dehydrogenase / sulfolactaldehyde 3-reductase: yihU.
2-Methylpropanoyl-CoA <=> 2-Methylprop-2-enoyl-CoA. 2-Methylpropanoyl-CoA + Acceptor <=> 2-Methylprop-2-enoyl-CoA + Reduced acceptor (R02661, EC 1.3.8.7). Catalysed by acyl-CoA dehydrogenase: STM14_1005.
2-Methylprop-2-enoyl-CoA <=> (S)-3-Hydroxyisobutyryl-CoA. 2-Methylprop-2-enoyl-CoA + H2O <=> (S)-3-Hydroxyisobutyryl-CoA (R04224, EC 4.2.1.17). Catalysed by 3-hydroxyacyl-CoA dehydrogenase / enoyl-CoA hydratase / 3-hydroxybutyryl-CoA epimerase: fadJ; 3-hydroxyacyl-CoA dehydrogenase / enoyl-CoA hydratase / 3-hydroxybutyryl-CoA epimerase / enoyl-CoA isomerase: fadB.
(S)-Methylmalonate semialdehyde <=> Propanoyl-CoA. (S)-Methylmalonate semialdehyde + CoA + NAD+ <=> Propanoyl-CoA + CO2 + NADH + H+ (R00935, EC 1.2.1.27). Catalysed by malonate-semialdehyde dehydrogenase (acetylating) / methylmalonate-semialdehyde dehydrogenase: STM14_5312.
(S)-Methylmalonate semialdehyde <=> L-3-Aminoisobutanoate. L-3-Aminoisobutanoate + 2-Oxoglutarate <=> (S)-Methylmalonate semialdehyde + L-Glutamate (R04188, EC 2.6.1.22). Catalysed by 4-aminobutyrate aminotransferase / (S)-3-amino-2-methylpropionate transaminase / 5-aminovalerate transaminase: gabT.
(9Z,12Z,15Z)-Octadecatrienoic acid <=> Phosphatidylcholine. Phosphatidylcholine + H2O <=> 1-Acyl-sn-glycero-3-phosphocholine + (9Z,12Z,15Z)-Octadecatrienoic acid (R07859, EC 3.1.1.4). Catalysed by phospholipase A1/A2: pldA (STM14_4760).
(9Z,12Z,15Z)-Octadecatrienoic acid <=> Phosphatidylcholine. Phosphatidylcholine + H2O <=> 2-Acyl-sn-glycero-3-phosphocholine + (9Z,12Z,15Z)-Octadecatrienoic acid (R07860, EC 3.1.1.32). Catalysed by phospholipase A1/A2: pldA.
D-Phenylalanine <=> Phenylpyruvate. D-Phenylalanine + H2O + Quinone <=> Phenylpyruvate + Ammonia + Hydroquinone (R01374, EC 1.4.5.1). Catalysed by D-amino-acid dehydrogenase: dadA (STM14_2179).
Phenylacetic acid <=> Phenylacetaldehyde. Phenylacetaldehyde + NAD+ + H2O <=> Phenylacetic acid + NADH + H+ (R02536, EC 1.2.1.39). Catalysed by phenylacetaldehyde dehydrogenase: STM14_3782.
2,5-Dihydroxybenzoate <=> Maleylpyruvate. 2,5-Dihydroxybenzoate + Oxygen <=> Maleylpyruvate (R02656, EC 1.13.11.4). Catalysed by gentisate 1,2-dioxygenase: STM14_2685.
3-Fumarylpyruvate <=> Fumarate + Pyruvate. 3-Fumarylpyruvate + H2O <=> Fumarate + Pyruvate (R01085, EC 3.7.1.20). Catalysed by fumarylpyruvate hydrolase: STM14_2684.
L-Phenylalanine <=> N-Acetyl-L-phenylalanine. Acetyl-CoA + L-Phenylalanine <=> CoA + N-Acetyl-L-phenylalanine (R00693, EC 2.3.1.53). Catalysed by L-phenylalanine/L-methionine N-acetyltransferase: yhhY (STM14_4271).
L-Phenylalanine <=> 2-Phenylacetamide. L-Phenylalanine + Oxygen <=> 2-Phenylacetamide + CO2 (R00698, EC 1.11.1.21). Catalysed by catalase-peroxidase: katG (STM14_4936).
4-Hydroxyphenylacetaldehyde <=> 4-Hydroxyphenylacetate. 4-Hydroxyphenylacetaldehyde + NAD+ + H2O <=> 4-Hydroxyphenylacetate + NADH + H+ (R02695, EC 1.2.1.39). Catalysed by phenylacetaldehyde dehydrogenase: STM14_3782.
4-Hydroxyphenylacetate <=> 3,4-Dihydroxyphenylacetate. 4-Hydroxyphenylacetate + Oxygen + NADH + H+ <=> 3,4-Dihydroxyphenylacetate + NAD+ + H2O (R02698, EC 1.14.14.9). Catalysed by 4-hydroxyphenylacetate 3-monooxygenase: hpaB (STM14_1247); flavin reductase (NADH): hpaC.
Mandelonitrile <=> Prunasin. Prunasin + H2O <=> Mandelonitrile + D-Glucose (R02558, EC 3.2.1.21). Catalysed by beta-glucosidase: bglX (STM14_2670).
Prunasin <=> Amygdalin. Prunasin + D-Glucose <=> Amygdalin + H2O (R02985, EC 3.2.1.21). Catalysed by beta-glucosidase: bglX.
Quercetin <=> Isoquercitrin. Isoquercitrin + H2O <=> Quercetin + beta-D-Glucose (R13065, EC 3.2.1.21). Catalysed by beta-glucosidase: bglX.
4-Coumaryl alcohol <=> p-Hydroxyphenyl lignin (R04007, EC 1.11.1.21). Catalysed by catalase-peroxidase: katG.
Coniferyl alcohol <=> Guaiacyl lignin (R02596, EC 1.11.1.21). Catalysed by catalase-peroxidase: katG.
Sinapyl alcohol <=> Syringyl lignin (R03919, EC 1.11.1.21). Catalysed by catalase-peroxidase: katG.
Itaconate <=> Itaconyl-CoA. ATP + Itaconate + CoA <=> ADP + Orthophosphate + Itaconyl-CoA (R02404, EC 6.2.1.5). Catalysed by succinyl-CoA synthetase alpha subunit: sucD; succinyl-CoA synthetase beta subunit: sucC.
Itaconate <=> Itaconyl-CoA. Succinyl-CoA + Itaconate <=> Succinate + Itaconyl-CoA (R02407, EC 2.8.3.-). Catalysed by itaconate CoA-transferase: STM14_3767.
Glycerone phosphate <=> Methylglyoxal. Glycerone phosphate <=> Methylglyoxal + Orthophosphate (R01016, EC 4.2.3.3). Catalysed by methylglyoxal synthase: mgsA (STM14_1221).
2-Deoxy-5-keto-D-gluconic acid 6-phosphate <=> 2-Deoxy-5-keto-D-gluconic acid. 2-Deoxy-5-keto-D-gluconic acid + ATP <=> 2-Deoxy-5-keto-D-gluconic acid 6-phosphate + ADP (R05661, EC 2.7.1.92). Catalysed by 5-dehydro-2-deoxygluconokinase: STM14_5321.
D-Ribulose 5-phosphate <=> D-Ribulose. ATP + D-Ribulose <=> ADP + D-Ribulose 5-phosphate (R01526, EC 2.7.1.16). Catalysed by L-ribulokinase: araB (STM14_0122).
GTP <=> GMP. GTP + H2O <=> GMP + Diphosphate (R00426, EC 3.6.1.9). Catalysed by nucleoside triphosphate diphosphatase: mazG.
GTP <=> Guanosine 3'-diphosphate 5'-triphosphate. ATP + GTP <=> AMP + Guanosine 3'-diphosphate 5'-triphosphate (R00429, EC 2.7.6.5). Catalysed by GTP pyrophosphokinase: relA (STM14_3564); GTP diphosphokinase / guanosine-3',5'-bis(diphosphate) 3'-diphosphatase: spoT (STM14_4507).
Guanosine 3'-diphosphate 5'-triphosphate <=> Guanosine 3',5'-bis(diphosphate). Guanosine 3'-diphosphate 5'-triphosphate + H2O <=> Guanosine 3',5'-bis(diphosphate) + Orthophosphate (R03409, EC 3.6.1.11, 3.6.1.40). Catalysed by exopolyphosphatase / guanosine-5'-triphosphate,3'-diphosphate pyrophosphatase: ppx (STM14_3067), gppA (STM14_4711).
Guanosine 3',5'-bis(diphosphate) <=> GDP. Guanosine 3',5'-bis(diphosphate) + H2O <=> GDP + Diphosphate (R00336, EC 3.1.7.2). Catalysed by GTP diphosphokinase / guanosine-3',5'-bis(diphosphate) 3'-diphosphatase: spoT.
GDP <=> GTP. GTP + Pyruvate <=> GDP + Phosphoenolpyruvate (R00430, EC 2.7.1.40). Catalysed by pyruvate kinase: pykF, pykA.
GTP <=> 3',5'-Cyclic GMP. GTP <=> 3',5'-Cyclic GMP + Diphosphate (R00434, EC 4.6.1.1). Catalysed by adenylate cyclase, class 1: cyaA (STM14_4739).
GMP <=> Guanosine. ATP + Guanosine <=> ADP + GMP (R01228, EC 2.7.1.73). Catalysed by inosine kinase: gsk (STM14_0578).
Guanine <=> GMP. GMP + Diphosphate <=> Guanine + 5-Phospho-alpha-D-ribose 1-diphosphate (R01229, EC 2.4.2.22, 2.4.2.8). Catalysed by hypoxanthine phosphoribosyltransferase: hpt (STM14_0202); xanthine phosphoribosyltransferase: gpt (STM14_0373).
Xanthine <=> Xanthosine 5'-phosphate. Xanthosine 5'-phosphate + Diphosphate <=> Xanthine + 5-Phospho-alpha-D-ribose 1-diphosphate (R02142, EC 2.4.2.22, 2.4.2.8). Catalysed by hypoxanthine phosphoribosyltransferase: hpt; xanthine phosphoribosyltransferase: gpt.
Xanthosine 5'-phosphate <=> Xanthosine. Xanthosine 5'-phosphate + H2O <=> Xanthosine + Orthophosphate (R02719, EC 3.1.3.5). Catalysed by 5'-nucleotidase: nagD; 5'/3'-nucleotidase: surE; 5'-nucleotidase / UDP-sugar diphosphatase: ushA.
Xanthosine <=> Xanthine. Xanthosine + Orthophosphate <=> Xanthine + alpha-D-Ribose 1-phosphate (R02297, EC 2.4.2.1). Catalysed by purine-nucleoside phosphorylase: STM14_2977; purine-nucleoside phosphorylase: deoD; purine/pyrimidine-nucleoside phosphorylase: yaiE.
dGTP <=> dGMP. dGTP + H2O <=> dGMP + Diphosphate (R01855, EC 3.6.1.-). Catalysed by XTP/dITP diphosphohydrolase: yggV (STM14_3747).
dGTP <=> Deoxyguanosine. dGTP + H2O <=> Deoxyguanosine + Triphosphate (R01856, EC 3.1.5.1). Catalysed by dGTPase: dgt (STM14_0248).
Deoxyguanosine <=> dGMP. dGMP + H2O <=> Deoxyguanosine + Orthophosphate (R01968, EC 3.1.3.5, 3.1.3.89). Catalysed by 5'-nucleotidase: nagD; 5'/3'-nucleotidase: surE; 5'-nucleotidase: STM14_2477; 5'-deoxynucleotidase: STM14_2875; 5'-nucleotidase / UDP-sugar diphosphatase: ushA.
Deoxyguanosine <=> Guanine. Deoxyguanosine + Orthophosphate <=> Guanine + 2-Deoxy-D-ribose 1-phosphate (R01969, EC 2.4.2.1). Catalysed by purine-nucleoside phosphorylase: STM14_2977; purine-nucleoside phosphorylase: deoD.
GTP <=> dGTP. GTP + Formate <=> dGTP + CO2 + H2O (R11633, EC 1.1.98.6). Catalysed by ribonucleoside-triphosphate reductase (formate): nrdD (STM14_5343).
Dihydrofolate <=> Folate. Dihydrofolate + NAD+ <=> Folate + NADH + H+ (R02235, EC 1.5.1.3). Catalysed by dihydrofolate reductase: folA.
Folate <=> Tetrahydrofolate. Tetrahydrofolate + 2 NAD+ <=> Folate + 2 NADH + 2 H+ (R00937, EC 1.5.1.3). Catalysed by dihydrofolate reductase: folA.
Tetrahydrofolate <=> 10-Formyltetrahydrofolate. 10-Formyltetrahydrofolate + H2O <=> Formate + Tetrahydrofolate (R00944, EC 3.5.1.10). Catalysed by formyltetrahydrofolate deformylase: purU (STM14_2122).
Folinic acid <=> 5,10-Methenyltetrahydrofolate. ATP + Folinic acid + H+ <=> ADP + Orthophosphate + 5,10-Methenyltetrahydrofolate (R02301, EC 6.3.3.2). Catalysed by 5-formyltetrahydrofolate cyclo-ligase: ygfA (STM14_3698).
Tetrahydrofolate <=> 10-Formyltetrahydrofolate. L-Methionyl-tRNA + 10-Formyltetrahydrofolate <=> Tetrahydrofolate + N-Formylmethionyl-tRNA (R03940, EC 2.1.2.9). Catalysed by methionyl-tRNA formyltransferase: fmt (STM14_4110).
Tetrahydrofolate <=> 5,10-Methenyltetrahydrofolate. 5'-Phosphoribosylglycinamide + 5,10-Methenyltetrahydrofolate + H2O <=> 5'-Phosphoribosyl-N-formylglycinamide + Tetrahydrofolate (R04326, EC 2.1.2.2). Catalysed by phosphoribosylglycinamide formyltransferase 1: purN.
Folate <=> Tetrahydrofolate. Tetrahydrofolate + 2 NADP+ <=> Folate + 2 NADPH + 2 H+ (R00940, EC 1.5.1.3). Catalysed by dihydrofolate reductase: folA.
Dihydrofolate <=> Folate. Dihydrofolate + NADP+ <=> Folate + NADPH + H+ (R02236, EC 1.5.1.3). Catalysed by dihydrofolate reductase: folA.
Hydrogen sulfide <=> Thiosulfate. Thiosulfate + Menaquinol <=> Sulfite + Hydrogen sulfide + Menaquinone (R10149, EC 1.8.5.5). Catalysed by thiosulfate reductase / polysulfide reductase chain A: phsA (STM14_2555); thiosulfate reductase electron transport protein: phsB (STM14_2554); thiosulfate reductase cytochrome b subunit: phsC (STM14_2553).
Thiosulfate <=> Sulfite. Thiosulfate + Cyanide ion <=> Sulfite + Thiocyanate (R01931, EC 2.8.1.1). Catalysed by thiosulfate/3-mercaptopyruvate sulfurtransferase: sseA; thiosulfate sulfurtransferase: glpE (STM14_4245); thiosulfate sulfurtransferase: pspE (STM14_2036).
P1,P4-Bis(5'-adenosyl)tetraphosphate <=> ADP. P1,P4-Bis(5'-adenosyl)tetraphosphate + H2O <=> 2 ADP (R00125, EC 3.6.1.41). Catalysed by bis(5'-nucleosyl)-tetraphosphatase (symmetrical): apaH (STM14_0107).
AMP <=> Adenine. AMP + H2O <=> Adenine + D-Ribose 5-phosphate (R00182, EC 3.2.2.4). Catalysed by AMP nucleosidase: amn (STM14_2495); pyrimidine/purine-5'-nucleotide nucleosidase: ygdH (STM14_3578).
Adenosine <=> Adenine. Adenosine + Orthophosphate <=> Adenine + alpha-D-Ribose 1-phosphate (R01561, EC 2.4.2.1). Catalysed by purine-nucleoside phosphorylase: STM14_2977; purine-nucleoside phosphorylase: deoD; purine-nucleoside/S-methyl-5'-thioadenosine phosphorylase / adenosine deaminase: yfiH; purine/pyrimidine-nucleoside phosphorylase: yaiE.
AMP <=> Adenine. AMP + Diphosphate <=> Adenine + 5-Phospho-alpha-D-ribose 1-diphosphate (R00190, EC 2.4.2.7). Catalysed by adenine phosphoribosyltransferase: apt (STM14_0568).
ATP <=> AMP. ATP + H2O <=> AMP + Diphosphate (R00087, EC 3.6.1.9). Catalysed by nucleoside triphosphate diphosphatase: mazG.
ATP <=> 3',5'-Cyclic AMP. ATP <=> 3',5'-Cyclic AMP + Diphosphate (R00089, EC 4.6.1.1). Catalysed by adenylate cyclase, class 1: cyaA.
3',5'-Cyclic AMP <=> AMP. 3',5'-Cyclic AMP + H2O <=> AMP (R00191, EC 3.1.4.53). Catalysed by 3',5'-cyclic-AMP phosphodiesterase: icc (STM14_3856).
dATP <=> dADP. dATP + Pyruvate <=> dADP + Phosphoenolpyruvate (R01138, EC 2.7.1.40). Catalysed by pyruvate kinase: pykF, pykA.
dADP <=> dAMP. ATP + dAMP <=> ADP + dADP (R01547, EC 2.7.4.3). Catalysed by adenylate kinase: adk.
dAMP <=> Deoxyadenosine. dAMP + H2O <=> Deoxyadenosine + Orthophosphate (R02088, EC 3.1.3.5, 3.1.3.89). Catalysed by 5'-nucleotidase: nagD; 5'/3'-nucleotidase: surE; 5'-nucleotidase: STM14_2477; 5'-deoxynucleotidase: STM14_2875; 5'-nucleotidase / UDP-sugar diphosphatase: ushA.
Deoxyadenosine <=> Deoxyinosine. Deoxyadenosine + H2O <=> Deoxyinosine + Ammonia (R02556, EC 3.5.4.4). Catalysed by adenosine deaminase: add.
Deoxyadenosine <=> Adenine. Deoxyadenosine + Orthophosphate <=> Adenine + 2-Deoxy-D-ribose 1-phosphate (R02557, EC 2.4.2.1). Catalysed by purine-nucleoside phosphorylase: STM14_2977; purine-nucleoside phosphorylase: deoD.

The pathway described above: Metabolic pathways - Salmonella enterica subsp. enterica serovar Typhimurium 14028S
KEGG pathway seo01100
